AGORA2 Escherichia coli 93 001: Heme synthesis
Organism: Escherichia coli 93 001
9 reactions and 11 genes.

1. Ferrochelatase, Cytosol (FCLTc)
   Fe2+ + Protoporphyrin => 2 H+ + Protoheme  (cytosol)
   Genes: EC93001_RS04025

2. Heme O synthase (HEMEOS), EC 2.5.1.-
   Farnesyl diphosphate + H2O + Protoheme => Heme O + Diphosphate  (cytosol)
   Genes: EC93001_RS03790

3. glutamate-1-semialdehyde aminotransferase (G1SAT), EC 5.4.3.8
   L-Glutamate 1-semialdehyde <=> 5-Amino-4-oxopentanoate  (cytosol)
   Genes: EC93001_RS02035

4. Porphobilinogen Synthase (PPBNGS), EC 4.2.1.24
   2 5-Amino-4-oxopentanoate => 2 H2O + H+ + Porphobilinogen  (cytosol)
   Genes: EC93001_RS03465

5. Hydroxymethylbilane Synthase (HMBS), EC 2.5.1.61, 4.3.1.8
   H2O + 4 Porphobilinogen => Hydroxymethylbilane + 4 Ammonium  (cytosol)
   Genes: EC93001_RS25660

6. Uroporphyrinogen-Iii Synthase (UPP3S), EC 4.2.1.75
   Hydroxymethylbilane => H2O + Uroporphyrinogen III  (cytosol)
   Genes: (WP_000026069.1 or EC93001_RS25655) or (EC93001_RS03285 or WP_001275870.1)

7. Uroporphyrinogen Decarboxylase (Uroporphyrinogen Iii) (UPPDC1), EC 4.1.1.37
   4 H+ + Uroporphyrinogen III => 4 CO2 + Coproporphyrinogen III  (cytosol)
   Genes: EC93001_RS26700

8. Coproporphyrinogen Oxidase (O2 Required) (CPPPGO), EC 1.3.3.3
   Coproporphyrinogen III + 2 H+ + O2 => 2 CO2 + 2 H2O + Protoporphyrinogen IX  (cytosol)
   Genes: EC93001_RS18200

9. uroporphyrinogen decarboxylase (uroporphyrinogen I) (UPPDC2b), EC 4.1.1.37
   UroporphyrinogenI + 4 H+ => 4 CO2 + Coproporphyrinogen I  (cytosol)
   Genes: EC93001_RS26700